blankName (saracardoso/Metabolic_Models): Arginine and proline metabolism
Organism: Homo sapiens
65 reactions and 53 genes.

- citrulline + H+ + Pi → carbamoyl-phosphate + ornithine in the mitochondria. MAR03809 (EC 2.1.3.3), encoded by OTC. PMID 12788037, 893420. Rhea 19516, 19513; KEGG R01398; MetaNetX MNXR102137. Closed in the default model.
- AKG + ornithine ⇌ glutamate + L-glutamate 5-semialdehyde in the mitochondria. MAR03807 (EC 2.6.1.13), encoded by OAT. PMID 11465067, 3816496, 6819292. KEGG R00667; MetaNetX MNXR102220.
- glutamate + 2 H+ + NADH ⇌ H2O + L-glutamate 5-semialdehyde + NAD+ in the mitochondria. MAR03806 (EC 1.5.1.12), encoded by ALDH4A1. PMID 1286669, 2211729. Rhea 30238, 30235; KEGG R00245; MetaNetX MNXR103352.
- ATP + glutamate → ADP + glutamyl-5-phosphate in the mitochondria. MAR03895 (EC 2.7.2.11), encoded by ALDH18A1. PMID 10736367, 8761662. KEGG R00239; MetaNetX MNXR100277.
- glutamyl-5-phosphate + H+ + NADPH → L-glutamate 5-semialdehyde + NADP+ + Pi in the mitochondria. MAR03897 (EC 1.2.1.41), encoded by ALDH18A1. PMID 10736367, 8761662. KEGG R03313; MetaNetX MNXR99896.
- acetyl-CoA + glutamate → CoA + H+ + N-acetyl-L-glutamate in the mitochondria. MAR08416, encoded by NAGS. Rhea 24293, 24292; KEGG R00259; MetaNetX MNXR95259. Closed in the default model.
- arginine + H2O → ornithine + urea in the cytosol. MAR03816 (EC 3.5.3.1), encoded by ARG2 or ARG1. PMID 12055339, 3583682, 743206, 9144563. KEGG R00551; MetaNetX MNXR95945. Closed in the default model.
- H+ + ornithine → CO2 + putrescine in the cytosol. MAR04212 (EC 4.1.1.17), encoded by ODC1. PMID 10623504, 15670771, 6853503, 8608396. Rhea 22965, 22964; KEGG R00670; MetaNetX MNXR102209.
- putrescine + S-adenosylmethioninamine → 5-methylthioadenosine + H+ + spermidine in the cytosol. MAR04075 (EC 2.5.1.16), encoded by SRM. PMID 2730590, 3109311. Rhea 12722, 12721; KEGG R01920; MetaNetX MNXR95860.
- 5-methylthioadenosine + Pi → adenine + methylthioribose-1p in the cytosol. MAR05384 (EC 2.4.2.28), encoded by MTAP. PMID 1903946, 415762, 5378381, 7732755. Rhea 11853, 11852; KEGG R01402; MetaNetX MNXR101745.
- S-adenosylmethioninamine + spermidine → 5-methylthioadenosine + H+ + spermine in the cytosol. MAR04077 (EC 2.5.1.16, 2.5.1.22), encoded by SMS or SRM. PMID 2730590, 3109311. KEGG R02869; MetaNetX MNXR96042.
- CoA + H+ + N1-acetylspermidine ⇌ acetyl-CoA + spermidine in the cytosol. MAR06938 (EC 2.3.1.57), encoded by SAT1 or SAT2. PMID 10978316. MetaNetX MNXR104491.
- CoA + H+ + N8-acetylspermidine ⇌ acetyl-CoA + spermidine in the cytosol. MAR06940, no gene assigned. MetaNetX MNXR104492.
- acetyl-CoA + putrescine → CoA + H+ + N-acetylputrescine in the cytosol. MAR08603 (EC 2.3.1.57), encoded by SAT1 or SAT2. Rhea 25182, 25181; KEGG R01154; MetaNetX MNXR103335.
- H2O + N-acetylputrescine + O2 → H+ + H2O2 + N4-acetylaminobutanal + NH3 in the cytosol. MAR08604 (EC 1.4.3.4), encoded by AOC1 or MAOB or AOC3 or AOC2 or MAOA. KEGG R04025; MetaNetX MNXR95900.
- H2O + N4-acetylaminobutanal + NAD+ → 4-acetamidobutanoate + 2 H+ + NADH in the cytosol. MAR08605 (EC 1.2.1.3), encoded by ALDH3A2 or ALDH2 or ALDH1B1 or ALDH9A1 or ALDH7A1. KEGG R05050; MetaNetX MNXR101805.
- dehydrospermidine + H+ + NADH ⇌ NAD+ + spermidine in the cytosol. MAR06965 (EC 2.5.1.46), encoded by DHPS. PMID 9188485, 9188485, 9188485, 9188485. Rhea 19908, 19905; KEGG R07477; MetaNetX MNXR103562.
- H2O + O2 + putrescine → 4-aminobutanal + H+ + H2O2 + NH3 in the cytosol. MAR08606 (EC 1.4.3.22), encoded by AOC1 or AOC2. KEGG R01151; MetaNetX MNXR103334.
- H2O + N-acetylornithine ⇌ acetate + ornithine in the cytosol. MAR08425 (EC 3.5.1.14), encoded by ABHD14A-ACY1 or ACY1. KEGG R00669; MetaNetX MNXR95377.
- arginine + H2O → citrulline + H+ + NH3 in the cytosol. MAR03832 (EC 3.5.3.6), no gene assigned. KEGG R00552. Closed in the default model.
- CO2 + H2O → H+ + HCO3- in the mitochondria. MAR03956 (EC 4.2.1.1), encoded by CA5B or CA5A. Rhea 10750, 10748; KEGG R10092; MetaNetX MNXR100482.
- H+ + SAM → CO2 + S-adenosylmethioninamine in the cytosol. MAR04073 (EC 4.1.1.50), encoded by AMD1. PMID 1764068. Rhea 15982, 15981; KEGG R00178; MetaNetX MNXR95455.
- arginine + H+ + NADPH + O2 → H2O + N-(omega)-hydroxyarginine + NADP+ in the cytosol. MAR04190 (EC 1.14.13.39), encoded by NOS2 or NOS1 or NOS3. PMID 11125020, 7515853. KEGG R00558; MetaNetX MNXR102006, MNXR106582. Closed in the default model.
- 2 N-(omega)-hydroxyarginine + NADPH + 2 O2 → 2 citrulline + H+ + 2 H2O + NADP+ + 2 NO in the cytosol. MAR03993 (EC 1.14.13.39), encoded by NOS2 or NOS1 or NOS3. KEGG R00111; MetaNetX MNXR102007, MNXR106395. Closed in the default model.
- arginine + H+ → agmatine + CO2 in the mitochondria. MAR04191 (EC 4.1.1.19), encoded by AZIN2. PMID 10800966, 14738999. KEGG R00566; MetaNetX MNXR95940.
- agmatine + H2O → putrescine + urea in the mitochondria. MAR04424 (EC 3.5.3.11), encoded by AGMAT. PMID 11804860, 14648699. Rhea 13930, 13929; KEGG R01157; MetaNetX MNXR95554.
- H+ + ornithine → CO2 + putrescine in the extracellular. MAR04422 (EC 4.1.1.17), encoded by ODC1. PMID 10623504, 15670771, 6853503, 8608396. Rhea 22965, 22964; KEGG R00670; MetaNetX MNXR102209.
- H2O + O2 + putrescine → 4-aminobutanal + H+ + H2O2 + NH3 in the extracellular. MAR04423 (EC 1.4.3.10, 1.4.3.6), encoded by AOC1 or AOC3 or AOC2. PMID 12072962, 15795708, 17006978, 6403048. KEGG R01151; MetaNetX MNXR103334. Closed in the default model.
- creatine + H+ + SAH ⇌ guanidinoacetate + SAM in the cytosol. MAR04583 (EC 2.1.1.2), encoded by GAMT. PMID 11165387, 12969151, 13192118, 15465786, 8547310. KEGG R01883; MetaNetX MNXR107215, MNXR99917.
- H2O + O2 + spermine → H+ + H2O2 + NH3 + spermine monoaldehyde in the extracellular. MAR06932 (EC 1.4.3.6, 1.4.3.21, 1.4.3.22), encoded by AOC1 or AOC3 or AOC2. PMID 7040832, 10047787. MetaNetX MNXR103467. Closed in the default model.
- H2O + O2 + spermine monoaldehyde → H+ + H2O2 + NH3 + spermine dialdehyde in the extracellular. MAR06935 (EC 1.4.3.6, 1.4.3.21, 1.4.3.22), encoded by AOC1 or AOC3 or AOC2. PMID 10047787, 7040832. MetaNetX MNXR103472. Closed in the default model.
- H2O + O2 + spermidine → H+ + H2O2 + NH3 + spermidine monoaldehyde 1 in the extracellular. MAR06942 (EC 1.4.3.6, 1.4.3.21, 1.4.3.22), encoded by AOC1 or AOC3 or AOC2. PMID 10047787, 7040832. MetaNetX MNXR103473. Closed in the default model.
- H2O + O2 + spermidine monoaldehyde 1 → H+ + H2O2 + NH3 + spermidine dialdehyde in the extracellular. MAR06948 (EC 1.4.3.6, 1.4.3.21, 1.4.3.22), encoded by AOC1 or AOC3 or AOC2. PMID 7040832, 10047787. MetaNetX MNXR103885. Closed in the default model.
- H2O + O2 + spermidine → H+ + H2O2 + NH3 + spermidine monoaldehyde 2 in the extracellular. MAR06945 (EC 1.4.3.6, 1.4.3.21, 1.4.3.22), encoded by AOC1 or AOC3 or AOC2. PMID 7040832, 10047787. MetaNetX MNXR103468. Closed in the default model.
- H2O + O2 + spermidine monoaldehyde 2 → H+ + H2O2 + NH3 + spermidine dialdehyde in the extracellular. MAR06951 (EC 1.4.3.6, 1.4.3.21, 1.4.3.22), encoded by AOC1 or AOC3 or AOC2. PMID 10047787, 7040832. MetaNetX MNXR103469. Closed in the default model.
- 1,3-diaminopropane + 1-pyrroline ⇌ dehydrospermidine in the cytosol. MAR06966 (EC 2.5.1.46), encoded by DHPS. PMID 9188485, 9188485, 9188485, 9188485. MetaNetX MNXR103563.
- arginine + H2O → ornithine + urea in the mitochondria. MAR08426 (EC 3.5.3.1), encoded by ARG2 or ARG1. KEGG R00551; MetaNetX MNXR95945. Closed in the default model.
- ADP + creatine-phosphate + H+ → ATP + creatine in the mitochondria. MAR08427 (EC 2.7.3.2), encoded by CKM or CKMT2 or CKB or CKMT1A or CKMT1B. MetaNetX MNXR96757. Closed in the default model.
- creatine-phosphate → creatinine + Pi in the cytosol. MAR08431, no gene assigned. MetaNetX MNXR96917.
- FAD + sarcosine + THF → 5,10-methylene-THF + FADH2 + glycine in the mitochondria. MAR08432 (EC 1.5.8.3), encoded by SARDH. MetaNetX MNXR104274.
- 2,3-diketo-5-methylthiopentyl-1-phosphate + H2O + O2 → 4-methylthio-2-oxobutanoic acid + formate + 2 H+ + Pi in the cytosol. 2, 3-Diketo-5-Methylthio-1-Phosphopentane Degradation Reaction, no gene assigned. PMID 2543672. MetaNetX MNXR97497. Closed in the default model.
- 4-methylthio-2-oxobutanoic acid + glutamine + 2 H+ → glutamate + methionine in the cytosol. MAR08607, no gene assigned. MetaNetX MNXR105128.
- arginine + 2 NADPH + 2 O2 → citrulline + 2 H2O + 2 NADP+ + NO in the cytosol. L-Arginine, NADPH:Oxygen Oxidoreductase (Nitric-Oxide-Forming) (EC 1.14.13.39), encoded by NOS2 or NOS1 or NOS3. PMID 11125020, 7515853.
- 1-pyrroline-5-carboxylate + H+ + H2O → L-glutamate 5-semialdehyde in the cytosol. MAR03819 (EC 1.5.1.12), encoded by ALDH4A1. KEGG R03314; MetaNetX MNXR99897. Closed in the default model.
- 1-pyrroline-5-carboxylate + H+ + H2O → L-glutamate 5-semialdehyde in the mitochondria. MAR03820 (EC 1.5.1.12), encoded by ALDH4A1. PMID 1286669, 2211729, 8621661. KEGG R03314; MetaNetX MNXR99897. Closed in the default model.
- 1-pyrroline-5-carboxylate + 2 H+ + NADPH → NADP+ + proline in the cytosol. MAR03833 (EC 1.5.1.2), encoded by PYCR3 or PYCR2 or PYCR1 or LEFTY1. PMID 12514185, 2722838, 3768405, 6250440. KEGG R01251; MetaNetX MNXR102302. Closed in the default model.
- AKG + O2 + proline → CO2 + succinate + trans-4-hydroxy-L-proline in the cytosol. MAR04776 (EC 1.14.11.2), encoded by P4HA2 or P4HA1 or P4HA3. KEGG R01252; MetaNetX MNXR103186. Closed in the default model.
- NAD+ + trans-4-hydroxy-L-proline → 2 H+ + L-1-pyrroline-3-hydroxy-5-carboxylate + NADH in the cytosol. MAR04778 (EC 1.5.1.2), encoded by PYCR3 or PYCR2 or PYCR1 or LEFTY1. PMID 12514185, 3768405, 6250440, 675382. KEGG R03291; MetaNetX MNXR100698. Closed in the default model.
- NADP+ + trans-4-hydroxy-L-proline → 2 H+ + L-1-pyrroline-3-hydroxy-5-carboxylate + NADPH in the cytosol. MAR04780 (EC 1.5.1.2), encoded by PYCR3 or PYCR2 or PYCR1 or LEFTY1. PMID 12514185, 3768405, 6250440, 675382. KEGG R03293; MetaNetX MNXR100699. Closed in the default model.
- FAD + proline → 1-pyrroline-5-carboxylate + FADH2 + H+ in the cytosol. MAR08610 (EC 1.5.99.8), encoded by PRODH2. KEGG R10507; MetaNetX MNXR103187. Closed in the default model.
- 1-pyrroline-5-carboxylate + 2 H+ + NADH → NAD+ + proline in the cytosol. MAR03835 (EC 1.5.1.2), encoded by PYCR3 or PYCR2 or PYCR1 or LEFTY1. PMID 12376638, 12514185, 16730026, 3768405, 6250440, 9003320. KEGG R01248; MetaNetX MNXR102303. Closed in the default model.
- 1-pyrroline-5-carboxylate + 2 H+ + NADH → NAD+ + proline in the mitochondria. MAR03837 (EC 1.5.1.2), encoded by PYCR3 or PYCR2 or PYCR1 or LEFTY1. KEGG R01248; MetaNetX MNXR102303. Closed in the default model.
- AKG + O2 + proline → CO2 + succinate + trans-4-hydroxy-L-proline in the mitochondria. MAR04777 (EC 1.14.11.2), encoded by P4HA2 or P4HA1 or P4HA3. KEGG R01252; MetaNetX MNXR103186. Closed in the default model.
- NAD+ + trans-4-hydroxy-L-proline → 2 H+ + L-1-pyrroline-3-hydroxy-5-carboxylate + NADH in the mitochondria. MAR04779 (EC 1.5.1.2), encoded by PYCR3 or PYCR2 or PYCR1 or LEFTY1. PMID 12514185, 3768405, 6250440, 675382. KEGG R03291; MetaNetX MNXR100698. Closed in the default model.
- 2 H2O + L-1-pyrroline-3-hydroxy-5-carboxylate + NAD+ → H+ + L-erythro-4-hydroxyglutamate + NADH in the mitochondria. MAR04784 (EC 1.5.1.12), encoded by ALDH4A1. PMID 1286669, 15535970, 2211729. KEGG R04444; MetaNetX MNXR102616.
- AKG + L-erythro-4-hydroxyglutamate → 4-hydroxy-2-oxoglutarate + glutamate in the mitochondria. MAR04786 (EC 2.6.1.1, 2.6.1.23), encoded by GOT1 or GOT2. KEGG R05052; MetaNetX MNXR109292.
- 4-hydroxy-2-oxoglutarate → glyoxalate + pyruvate in the mitochondria. MAR04787 (EC 4.1.3.16), encoded by HOGA1. KEGG R00470; MetaNetX MNXR97219.
- 2 H+ + L-erythro-4-hydroxyglutamate + NADH → H2O + L-4-hydroxyglutamate semialdehyde + NAD+ in the mitochondria. MAR08097 (EC 1.5.1.12), encoded by ALDH4A1. KEGG R05051; MetaNetX MNXR95015. Closed in the default model.
- L-erythro-4-hydroxyglutamate + OAA → 4-hydroxy-2-oxoglutarate + aspartate in the mitochondria. MAR08098 (EC 2.6.1.21), encoded by GOT2. KEGG R05053; MetaNetX MNXR109293, MNXR97910. Closed in the default model.
- 2 H2O + L-1-pyrroline-3-hydroxy-5-carboxylate + NADP+ → H+ + L-erythro-4-hydroxyglutamate + NADPH in the mitochondria. MAR04785 (EC 1.5.1.12), encoded by ALDH4A1. PMID 1286669, 2211729. KEGG R04445; MetaNetX MNXR105368. Closed in the default model.
- H+ + H2O + L-1-pyrroline-3-hydroxy-5-carboxylate → L-4-hydroxyglutamate semialdehyde in the mitochondria. MAR08096 (EC 1.5.1.12), encoded by ALDH4A1. KEGG R04443; MetaNetX MNXR102617. Closed in the default model.
- NADP+ + trans-4-hydroxy-L-proline → 2 H+ + L-1-pyrroline-3-hydroxy-5-carboxylate + NADPH in the mitochondria. MAR04781 (EC 1.5.1.2), encoded by PYCR3 or PYCR2 or PYCR1 or LEFTY1. PMID 12514185, 3768405, 6250440, 675382. KEGG R03293; MetaNetX MNXR100699.
- FAD + proline → 1-pyrroline-5-carboxylate + FADH2 + H+ in the mitochondria. MAR08611 (EC 1.5.99.8), encoded by PRODH or PRODH2. KEGG R10507; MetaNetX MNXR103187. Closed in the default model.
- 1-pyrroline-5-carboxylate + H+ + ubiquinol → proline + ubiquinone in the mitochondria. MAR03838 (EC 1.5.99.8), encoded by PRODH or PRODH2. PMID 18506409. Closed in the default model.
- 1-pyrroline-5-carboxylate + 2 H+ + NADPH → NADP+ + proline in the mitochondria. MAR08609 (EC 1.5.1.2), encoded by PYCR3 or PYCR2 or PYCR1 or LEFTY1. KEGG R01251; MetaNetX MNXR102302. Closed in the default model.

Genes: ALDH4A1, OAT, OTC, ARG2, ARG1, PYCR3, PYCR2, PYCR1, LEFTY1, PRODH, PRODH2, ALDH18A1, CA5B, CA5A, NOS2, NOS1, NOS3, AMD1, SRM, SMS, AZIN2, ODC1, AOC1, AOC3, AOC2, AGMAT, GAMT, P4HA2, P4HA1, P4HA3, GOT1, GOT2, HOGA1, MTAP, SAT1, SAT2, DHPS, NAGS, ABHD14A-ACY1, ACY1, CKM, CKMT2, CKB, CKMT1A, CKMT1B, SARDH, MAOB, MAOA, ALDH3A2, ALDH2, ALDH1B1, ALDH9A1, ALDH7A1